One subsystem of AGORA2 Bacillus cereus F, a genome-scale metabolic model of Bacillus cereus F, version 2.01: 14 reactions and 29 genes.

1. 1-pyrroline-5-carboxylate dehydrogenase, EC 1.5.1.12
   1-Pyrroline-5-carboxylate + 2 H2O + NAD+ → L-glutamate + H+ + NADH  (cytosol)
   Genes: MW1_RS01560

2. ATP:L-glutamate 1-phosphotransferase
   ATP + L-glutamate + H+ ⇌ ADP + L-Glutamyl 1-phosphate  (cytosol)
   Genes: WP_016718894.1 or MW1_RS25635

3. Glutamine Synthetase, EC 6.3.1.2
   ATP + L-glutamate + Ammonium → ADP + L-glutamine + H+ + phosphate  (cytosol)
   Genes: MW1_RS17910

4. L-Glutamine:D-glutamyl-peptide 5-glutamyltransferase
   D-Glutamyl-peptide + L-glutamine ⇌ 5-L-Glutamyl-D-glutamyl-peptide + Ammonium  (cytosol)
   Genes: WP_000635350.1 or MW1_RS19580

5. glutaminase, EC 1.4.1.13, 1.4.7.1, 3.5.1.2, 3.5.1.38, 4.3.3.6, 6.3.4.2, 6.3.5.2, 6.3.5.4, 6.3.5.5
   L-glutamine + H2O → L-glutamate + Ammonium  (cytosol)
   Genes: MW1_RS02285

6. Glutamate Decarboxylase, EC 4.1.1.15
   L-glutamate + H+ → 4-Aminobutanoate + CO2  (cytosol)
   Genes: WP_016716238.1 or MW1_RS19575 or WP_016718390.1

7. 4-aminobutyrate transaminase, EC 2.6.1.19
   4-Aminobutanoate + 2-Oxoglutarate → L-glutamate + Succinic semialdehyde  (cytosol)
   Genes: MW1_RS21905 or MW1_RS01645

8. glutamate dehydrogenase (NAD), EC 1.4.1.4
   L-glutamate + H2O + NAD+ → 2-Oxoglutarate + H+ + NADH + Ammonium  (cytosol)
   Genes: MW1_RS07795

9. D-alanine transaminase, EC 2.6.1.21
   2-Oxoglutarate + D-alanine ⇌ D-Glutamate + Pyruvate  (cytosol)
   Genes: (MW1_RS26255 or MW1_RS11125) or (WP_049112924.1 or WP_000648394.1)

10. D-Glutamate hydro-lyase (cyclizing)
   D-Glutamate ⇌ 5-Oxo-D-proline + H2O  (cytosol)
   Genes: WP_000621719.1 or MW1_RS21940

11. D-Glutamate(D-aspartate):oxygen oxidoreductase (deaminating)
   D-Glutamate + H2O + O2 → 2-Oxoglutarate + Hydrogen peroxide + Ammonium  (cytosol)
   Genes: WP_016717712.1

12. L-Glutamate:NADP+ oxidoreductase (transaminating), EC 1.4.1.13
   2 L-glutamate + NADP+ ⇌ 2-Oxoglutarate + L-glutamine + H+ + NADPH  (cytosol)
   Genes: unknown gene and (MW1_RS13320 or MW1_RS02430)

13. glutamate racemase, EC 5.1.1.3
   D-Glutamate ⇌ L-glutamate  (cytosol)
   Genes: (MW1_RS22510 or WP_016716571.1 or WP_000773996.1 or MW1_RS04230) or (MW1_RS24735 or WP_000077382.1 or WP_016718741.1)

14. 1-pyrroline-5-carboxylate dehydrogenase, EC 1.5.1.12
   L-Glutamate 5-semialdehyde + H2O + NAD+ → L-glutamate + 2 H+ + NADH  (cytosol)
   Genes: MW1_RS01560

Subsystem: Glutamate metabolism